Tryptophan metabolism in Helicobacter pylori PeCan4
Subsystem of AGORA2 Helicobacter pylori PeCan4, a genome-scale metabolic model of Helicobacter pylori PeCan4, version 2.01. It holds 13 reactions and 20 genes.
Reactions are grouped by the subsystem they have in other AGORA2 strains.

- 2 Acetyl-CoA <=> Acetoacetyl-CoA + Coenzyme A in the cytoplasm. Acetyl Coenzyme A C-Acetyltransferase (EC 2.3.1.9), encoded by HPPC_RS03180 or HPPC_RS03180 or WP_001006898.1. Rhea 21039; KEGG R00238; MetaNetX MNXR95194.
- 2-aminomuconate(2-) + Water + proton + Nicotinamide adenine dinucleotide phosphate - reduced => 2-oxoadipate(2-) + Nicotinamide adenine dinucleotide phosphate + Ammonium in the cytoplasm. 2-Aminomuconate Reductase (EC 1.5.1.-), encoded by WP_001169306.1. KEGG R01938; MetaNetX MNXR95807.
- chorismate + L-glutamine => anthranilate + L-glutamate + proton + Pyruvate in the cytoplasm. anthranilate synthase (EC 4.1.3.27), encoded by 765963.4.1274_2.peg or 765963.4.1275_1.peg. MetaNetX MNXR32743.
- anthranilate + 5-Phospho-alpha-D-ribose 1-diphosphate => Diphosphate + N-(5-Phospho-D-ribosyl)anthranilate in the cytoplasm. anthranilate phosphoribosyltransferase (EC 2.4.2.18), encoded by 765963.4.1273_5.peg. MetaNetX MNXR68365.
- N-(5-Phospho-D-ribosyl)anthranilate <=> 1-(2-Carboxyphenylamino)-1-deoxy-D-ribulose 5-phosphate in the cytoplasm. phosphoribosylanthranilate isomerase (EC 5.3.1.24), encoded by 765963.4.1272_9_6.peg. MetaNetX MNXR4422.
- 1-(2-Carboxyphenylamino)-1-deoxy-D-ribulose 5-phosphate + proton => C-(3-Indolyl)-glycerol 3-phosphate + Carbon dioxide + Water in the cytoplasm. indole-3-glycerol-phosphate synthase (EC 4.1.1.48), encoded by 765963.4.1272_9_6.peg. MetaNetX MNXR3091.
- C-(3-Indolyl)-glycerol 3-phosphate + L-serine => Glyceraldehyde 3-phosphate + Water + L-tryptophan in the cytoplasm. tryptophan synthase (indoleglycerol phosphate) (EC 4.2.1.20), encoded by 765963.4.1270_10.peg or 765963.4.1271_11.peg. MetaNetX MNXR7565.
- C-(3-Indolyl)-glycerol 3-phosphate <=> Glyceraldehyde 3-phosphate + Indole in the cytoplasm. (1S,2R)-1-C-(indol-3-yl)glycerol 3-phosphate (EC 4.2.1.20), encoded by (HPPC_RS06095 and HPPC_RS06090) or HPPC_RS00805. MetaNetX MNXR9546.
- Indole + L-serine => Water + L-tryptophan in the cytoplasm. tryptophan synthase (indole) (EC 4.2.1.122, 4.2.1.20), encoded by (HPPC_RS06090 and HPPC_RS06095) or HPPC_RS00805.
- chorismate + Ammonium => anthranilate + Water + proton + Pyruvate in the cytoplasm. anthranilate synthase 2 (EC 4.1.3.27), encoded by HPPC_RS06115 and HPPC_RS06110. MetaNetX MNXR81688.
- 5-(beta-Formylethyl)-4,6-dihydroxypicolinate + Water + Nicotinamide adenine dinucleotide phosphate <=> 5-(beta-Carboxyethyl)-4,6-dihydroxypicolinate + 2 proton + Nicotinamide adenine dinucleotide phosphate - reduced in the cytoplasm. 5-(2-Formylethyl)-4,6-dihydroxypicolinate: NADP+ Oxidoreductase, encoded by WP_000860866.1 or HPPC_RS05605.
- 5-(beta-Formylethyl)-4,6-dihydroxypicolinate + Water + Nicotinamide adenine dinucleotide <=> 5-(beta-Carboxyethyl)-4,6-dihydroxypicolinate + 2 proton + Nicotinamide adenine dinucleotide - reduced in the cytoplasm. 5-(2-Formylethyl)-4,6-dihydroxypicolinate: NAD+ Oxidoreductase, encoded by WP_000860866.1 or HPPC_RS05605.
- 2 3-hydroxyanthranilate + 4 O2 => Cinnavalininate + 2 Hydrogen peroxide + 4 proton + 2 superoxide in the cytoplasm. Catalase (EC 1.11.1.6), encoded by WP_000719555.1 or WP_000247329.1 or HPPC_RS02275 or HPPC_RS04225. KEGG R02670.

Genes: HPPC_RS03180, WP_001006898.1, WP_001169306.1, 765963.4.1273_5.peg, 765963.4.1274_2.peg, 765963.4.1275_1.peg, HPPC_RS06115, HPPC_RS06110, WP_000860866.1, HPPC_RS05605, WP_000719555.1, WP_000247329.1, HPPC_RS02275, HPPC_RS04225, 765963.4.1272_9_6.peg, 765963.4.1270_10.peg, 765963.4.1271_11.peg, HPPC_RS06090, HPPC_RS06095, HPPC_RS00805